YL31 (AGStecher/OMM12-Resource): formaldehyde assimilation I (serine pathway)
Organism: Flavonifractor plautii
10 reactions and 4 genes.

- NAD + Glycerate <=> H+ + NADH + Hydroxypyruvate in the cytosol. D-Glycerate:NAD+ 2-oxidoreductase (EC 1.1.1.81), encoded by QQR04740_1.
- NADP + Glycerate <=> H+ + NADPH + Hydroxypyruvate in the cytosol. D-Glycerate:NADP+ 2-oxidoreductase (EC 1.1.1.81), encoded by QQR04740_1.
- H2O + DPG => Phosphate + 2 H+ + 3-Phosphoglycerate in the cytosol. 2,3-bisphospho-D-glycerate 2-phosphohydrolase (EC 5.4.2.11, 3.1.3.13), no gene assigned.
- 2-Phospho-D-glycerate <=> 3-Phosphoglycerate in the cytosol. 2-Phospho-D-glycerate 2,3-phosphomutase (EC 5.4.2.12), encoded by QQR07257_1.
- 3-Phospho-D-erythronate <=> H2O + Phosphoenol-4-deoxy-3-tetrulosonate in the cytosol. 3-Phospho-D-erythronate hydro-lyase (EC 4.2.1.11), encoded by QQR07256_1.
- ATP + Glycerate => H+ + ADP + 2-Phospho-D-glycerate in the cytosol. ATP:(R)-glycerate 2-phosphotransferase (EC 2.7.1.165), encoded by QQR04740_1.
- 2-Phospho-D-glycerate <=> H2O + Phosphoenolpyruvate in the cytosol. 2-phospho-D-glycerate hydro-lyase (phosphoenolpyruvate-forming) (EC 4.2.1.11), encoded by QQR07256_1.
- H2O + CO2 + Phosphoenolpyruvate => Phosphate + H+ + Oxaloacetate in the cytosol. phosphate:oxaloacetate carboxy-lyase (adding phosphate;phosphoenolpyruvate-forming) (EC 4.1.1.31), no gene assigned.
- H2O + Glycine + 5-10-Methylenetetrahydrofolate <=> L-Serine + Tetrahydrofolate in the cytosol. 5,10-Methylenetetrahydrofolate:glycine hydroxymethyltransferase (EC 2.1.2.1), encoded by QQR07823_1.
- L-Serine + H4MPT => H2O + Glycine + 5,10-Methylenetetrahydromethanopterin in the cytosol. 5,10-methylenetetrahydromethanopterin:glycine hydroxymethyltransferase (EC 2.1.2.1), encoded by QQR07823_1. Closed in the default model.

Genes: QQR07256_1, QQR07823_1, QQR04740_1, QQR07257_1